AGORA2 Escherichia coli DEC13A: Valine, leucine, and isoleucine metabolism
Organism: Escherichia coli DEC13A
33 reactions and 38 genes.

1. acyl-CoA dehydrogenase (Isobutiryl-CoA) (ACOADH2), EC 1.3.8.1
   2 isobutyryl-CoA(4-) + O2 -> 2 2-Methylprop-2-enoyl-CoA + 2 H2O  (cytosol)
   Genes: BE02_RS19410

2. L-2-aminohexanedioate:L-cysteine:L-valine ligase (AMP-forming, valine-inverting) (AHCVL)
   L-2-aminoadipate(1-) + 3 ATP + L-cysteine + H2O + L-valine <-> 3 AMP + delta(L-2-Aminoadipyl)-L-cysteinyl-D-valine + 3 H+ + 3 Diphosphate  (cytosol)
   Genes: WP_000593284.1

3. (2S)-alpha-Leucine 2,3-aminomutase (ALAM)
   L-leucine <-> (3R)-beta-Leucine  (cytosol)
   Genes: BE02_RS10065

4. dihydroxy-acid dehydratase (2,3-dihydroxy-3-methylbutanoate) (DHAD1), EC 4.2.1.9
   (R)-2,3-Dihydroxy-3-methylbutanoate -> 3-methyl-2-oxobutanoate + H2O  (cytosol)
   Genes: 868196.3.4070.peg

5. 3-methyl-2-oxobutanoate synthase (3MOBS), EC 2.3.3.13, 4.1.3.12
   3-Carboxy-3-hydroxy-4-methylpentanoate + CoA + H+ <-> 3-methyl-2-oxobutanoate + Acetyl-CoA + H2O  (cytosol)
   Genes: 868196.3.304.peg

6. Valine Transaminase (VALTA), EC 2.6.1.42, 2.6.1.6
   2-Oxoglutarate + L-valine <-> 3-methyl-2-oxobutanoate + L-glutamate  (cytosol)
   Genes: 868196.3.4069_18.peg

7. Valine-pyruvate aminotransferase, reversible (VPAMTr), EC 2.6.1.66
   Pyruvate + L-valine <-> 3-methyl-2-oxobutanoate + L-alanine  (cytosol)
   Genes: 868196.3.3861.peg

8. Isoleucine Transaminase (ILETA), EC 2.6.1.42
   2-Oxoglutarate + L-isoleucine <-> 3-methyl-2-oxopentanoate + L-glutamate  (cytosol)
   Genes: 868196.3.4069_18.peg

9. 2-oxoisovalerate dehydrogenase (acylating; 3-methyl-2-oxopentanoate) (OIVD3), EC 1.2.1.25
   3-methyl-2-oxopentanoate + CoA + NAD+ -> 2-methylbutanoyl-CoA(4-) + CO2 + NADH  (cytosol)

10. (S)-2-methylbutanoyl-CoA:oxygen 2,3-oxidoreductase (ACOAD20), EC 1.3.8.1
   2 2-methylbutanoyl-CoA(4-) + O2 -> 2 2-methylcrotonoyl-CoA(4-) + 2 H2O  (cytosol)
   Genes: BE02_RS19410

11. Leucine Transaminase (LEUTA), EC 2.6.1.42, 2.6.1.6, 2.6.1.67
   2-Oxoglutarate + L-leucine <-> 4-methyl-2-oxopentanoate + L-glutamate  (cytosol)
   Genes: 868196.3.4069_18.peg

12. 2-oxoisovalerate dehydrogenase (acylating; 4-methyl-2-oxopentaoate) (OIVD1r), EC 1.2.1.25
   4-methyl-2-oxopentanoate + CoA + NAD+ <-> CO2 + Isovaleryl-CoA + NADH  (cytosol)

13. 3 hydroxyisobutyrate dehydrogenase (HIBD), EC 1.1.1.31
   3-hydroxy-2-methylpropanoate + NAD+ -> 2-methyl-3-oxopropanoate + H+ + NADH  (cytosol)
   Genes: BE02_RS09705 or BE02_RS02175

14. (2R,3S)-3-methylmalate:NAD+ oxidoreductase (IPMD2)
   D-erythro-3-Methylmalate + NAD+ -> 2-Oxobutanoate + CO2 + NADH  (cytosol)
   Genes: 868196.3.303.peg

15. (S)-2-Aceto-2-hydroxybutanoate pyruvate-lyase (carboxylating) (ACHBPL), EC 2.2.1.6
   2-Oxobutanoate + Hydroxy ethyl Thiamin diphosphate <-> (S)-2-Aceto-2-hydroxybutanoate + Thiamine diphosphate  (cytosol)
   Genes: 868196.3.308_6.peg or 868196.3.309_7.peg or 868196.3.3973_7.peg or 868196.3.3974_6.peg or 868196.3.4067_6.peg or 868196.3.4068_7.peg

16. (S)-2-Aceto-2-hydroxybutanoate isomerase (2AHBUTI), EC 1.1.1.86, 5.4.99.3
   (S)-2-Aceto-2-hydroxybutanoate <-> (R)-3-Hydroxy-3-methyl-2-oxopentanoate  (cytosol)
   Genes: (BE02_RS02520 or WP_000024951.1) or (WP_000024951.1 or BE02_RS02520)

17. (R)-2,3-Dihydroxy-3-methylpentanoate:NADP+ oxidoreductase (23DHMPO), EC 1.1.1.86
   (R)-2,3-Dihydroxy-3-methylpentanoate + NADP+ <-> (R)-3-Hydroxy-3-methyl-2-oxopentanoate + H+ + NADPH  (cytosol)
   Genes: (WP_000024951.1 or BE02_RS02520) or (BE02_RS02520 or WP_000024951.1)

18. ketol-acid reductoisomerase (2-Acetolactate) (KARA2), EC 1.1.1.86
   (S)-2-Aceto-2-hydroxybutanoate + H+ + NADPH <-> (R)-2,3-Dihydroxy-3-methylpentanoate + NADP+  (cytosol)
   Genes: 868196.3.4073.peg

19. Dihydroxy-acid dehydratase (2,3-dihydroxy-3-methylpentanoate) (DHAD2), EC 4.2.1.9
   (R)-2,3-Dihydroxy-3-methylpentanoate -> 3-methyl-2-oxopentanoate + H2O  (cytosol)
   Genes: 868196.3.4070.peg

20. pyruvatethiamin diphosphate acetaldehydetransferase (ACLS_a), EC 2.2.1.6
   H+ + Pyruvate + Thiamine diphosphate -> CO2 + Hydroxy ethyl Thiamin diphosphate  (cytosol)
   Genes: ((BE02_RS03020 or BE02_RS02550 or BE02_RS20170) and (BE02_RS20165 or BE02_RS02545 or BE02_RS03025 or WP_001252744.1)) or (BE02_RS20000 or WP_000003820.1) or WP_000168480.1

21. 2-Acetolactate pyruvate-lyase (carboxylating) (ACLS_b), EC 2.2.1.6
   (S)-2-Acetolactate + Thiamine diphosphate <-> Hydroxy ethyl Thiamin diphosphate + Pyruvate  (cytosol)
   Genes: 868196.3.308_6.peg or 868196.3.309_7.peg or 868196.3.3973_7.peg or 868196.3.3974_6.peg or 868196.3.4067_6.peg or 868196.3.4068_7.peg

22. acetolactate synthase (ACLS), EC 2.2.1.6
   H+ + 2 Pyruvate -> (S)-2-Acetolactate + CO2  (cytosol)
   Genes: WP_000168480.1

23. (S)-2-Acetolactate isomerase (ALACI), EC 5.4.99.3, 1.1.1.86
   (S)-2-Acetolactate <-> 2-Oxo-3-hydroxyisovalerate  (cytosol)
   Genes: 868196.3.4073.peg

24. ketol-acid reductoisomerase (2,3-dihydroxy-3-methylbutanoate) (KARA3), EC 1.1.1.86
   (R)-2,3-Dihydroxy-3-methylbutanoate + NADP+ <-> 2-Oxo-3-hydroxyisovalerate + H+ + NADPH  (cytosol)
   Genes: 868196.3.4073.peg

25. ketol-acid reductoisomerase (2,3-dihydroxy-3-methylbutanoate) (KARA1), EC 1.1.1.86
   (R)-2,3-Dihydroxy-3-methylbutanoate + NADP+ <-> (S)-2-Acetolactate + H+ + NADPH  (cytosol)
   Genes: 868196.3.4073.peg

26. Lipoamide synthase (LPAMS), EC 1.2.4.1
   S-Acetyldihydrolipoamide + Thiamine diphosphate -> Hydroxy ethyl Thiamin diphosphate + lipoamide  (cytosol)
   Genes: BE02_RS20000 or WP_000003820.1

27. 3-isopropylmalate dehydrogenase (EC 1.1.1.85) (IPMDr)
   3-Carboxy-2-hydroxy-4-methylpentanoate + NAD+ <-> 3-Carboxy-4-methyl-2-oxopentanoate + H+ + NADH  (cytosol)
   Genes: 868196.3.303.peg

28. 2-Oxo-4-methyl-3-carboxypentanoate decarboxylation (OMCDC), EC 1.1.1.85
   3-Carboxy-4-methyl-2-oxopentanoate + H+ -> 4-methyl-2-oxopentanoate + CO2  (cytosol)

29. 3-isopropylmalate dehydratase (IPPMIa), EC 4.2.1.33
   3-Carboxy-2-hydroxy-4-methylpentanoate <-> 2-Isopropylmaleate + H2O  (cytosol)
   Genes: 868196.3.301_16.peg or 868196.3.302_15.peg

30. 2-isopropylmalate hydratase (IPPMIb), EC 4.2.1.33
   2-Isopropylmaleate + H2O <-> 3-Carboxy-3-hydroxy-4-methylpentanoate  (cytosol)
   Genes: 868196.3.301_16.peg or 868196.3.302_15.peg

31. 2-Methylacetyl-CoA thiolase (MACCOAT), EC 2.3.1.16
   2-methylacetoacetyl-CoA(4-) + CoA -> Acetyl-CoA + Propanoyl-CoA  (cytosol)
   Genes: BE02_RS10270 or WP_000438742.1 or BE02_RS02180 or BE02_RS09700 or WP_000531936.1

32. Methylmalonyl Coenzyme A Decarboxylase (MMCD), EC 4.1.1.9
   H+ + (S)-methylmalonyl-CoA(5-) -> CO2 + Propanoyl-CoA  (cytosol)
   Genes: WP_000122058.1 or BE02_RS06940

33. (2R,3S)-2-methylmalyl-CoA hydro-lyase (2-methylfumaryl-CoA-forming) (MMCOAHL)
   L-erythro-3-Methylmalyl-CoA <-> H2O + H+ + Mesaconyl-CoA  (cytosol)
   Genes: BE02_RS09705 or BE02_RS02175